Cardiolipin Biosynthesis CL(a-15:0/18:0/22:0/24:0) (SMP0320150)

Organism: Mus musculus
Category: Metabolite Pathway / Metabolic

Description
Cardiolipin (CL) is an important component of the inner mitochondrial membrane where it constitutes about 20% of the total lipid composition. It is essential for the optimal function of numerous enzymes that are involved in mitochondrial energy metabolism (Wikipedia). Cardiolipin biosynthesis occurs mainly in the mitochondria, but there also exists an alternative synthesis route for CDP-diacylglycerol that takes place in the endoplasmic reticulum. This second route may supplement this pathway. All membrane-localized enzymes are coloured dark green in the image. First, dihydroxyacetone phosphate (or glycerone phosphate) from glycolysis is used by the cytosolic enzyme glycerol-3-phosphate dehydrogenase [NAD(+)] to synthesize sn-glycerol 3-phosphate. Second, the mitochondrial outer membrane enzyme glycerol-3-phosphate acyltransferase esterifies an acyl-group to the sn-1 position of sn-glycerol 3-phosphate to form 1-acyl-sn-glycerol 3-phosphate (lysophosphatidic acid or LPA). Third, the enzyme 1-acyl-sn-glycerol-3-phosphate acyltransferase converts LPA into phosphatidic acid (PA or 1,2-diacyl-sn-glycerol 3-phosphate) by esterifying an acyl-group to the sn-2 position of the glycerol backbone. PA is then transferred to the inner mitochondrial membrane to continue cardiolipin synthesis. Fourth, magnesium-dependent phosphatidate cytidylyltransferase catalyzes the conversion of PA into CDP-diacylglycerol. Fifth, CDP-diacylglycerol--glycerol-3-phosphate 3-phosphatidyltransferase synthesizes phosphatidylglycerophosphate (PGP). Sixth, phosphatidylglycerophosphatase and protein-tyrosine phosphatase dephosphorylates PGP to form phosphatidylglycerol (PG). Last, cardiolipin synthase catalyzes the synthesis of cardiolipin by transferring a phosphatidyl group from a second CDP-diacylglycerol to PG. It requires a divalent metal cation cofactor.

Reactions among these elements
1. Dihydroxyacetone phosphate + NADH => Glycerol 3-phosphate + NAD; catalysed by Glycerol-3-phosphate dehydrogenase [NAD(+)], cytoplasmic (Gpd1)

Proteins
Glycerol-3-phosphate dehydrogenase [NAD(+)], cytoplasmic (Gpd1, P13707); Glycerol-3-phosphate dehydrogenase [NAD(+)], cytoplasmic (Gpd1, Q5DTS5); 1-Acyl-sn-glycerol-3-phosphate acyltransferase epsilon (Agpat5, Q9D1E8); 1-acyl-sn-glycerol-3-phosphate acyltransferase epsilon (Agpat5, Q8CGN6); Phosphatidate cytidylyltransferase 2 (Cds2, Q99L43); Phosphatidate cytidylyltransferase 2 (Cds2, Q6NSU1); CDP-diacylglycerol--glycerol-3-phosphate 3-phosphatidyltransferase, mitochondrial (Pgs1, Q8BHF7); CDP-diacylglycerol--glycerol-3-phosphate 3-phosphatidyltransferase, mitochondrial (Pgs1, Q8R4R7); Phosphatidylglycerophosphatase and protein-tyrosine phosphatase 1 (Ptpmt1, Q66GT5); Phosphatidylglycerophosphatase and protein-tyrosine phosphatase 1 (Ptpmt1, Q9D622); Glycerol-3-phosphate acyltransferase; Cardiolipin synthase

Genes in the diagram
Gpam, Crls1

Metabolites
Anteisopentadecanoyl-CoA; CDP-DG(22:0/24:0); Coenzyme A; Cytidine monophosphate; Cytidine triphosphate; Dihydroxyacetone phosphate; Glycerol 3-phosphate; Hydrogen Ion; NAD; NADH; PG(16:0/16:0); Phosphate; Pyrophosphate; Stearoyl-CoA; Water

References
PMID 3027100, PMID 3755721, PMID 3015943, PMID 1721057, PMID 16682971, PMID 16141072